One subsystem of MEint1091_SEED_model (celawson87/reverseEcology), a genome-scale metabolic model of an organism or community that the file does not name: 12 reactions and 11 genes.
The model file names no subsystems; reactions are grouped by the subsystem or pathway that their identifiers have in BiGG, VMH, KEGG or MetaCyc, so a group may be only a fragment of its pathway.

- L-Proline + NAD ⇌ H+ + NADH + 1-Pyrroline-5-carboxylate in the cytosol_0. L-Proline:NAD+ 5-oxidoreductase (EC 1.5.1.2), encoded by kb|g.261703.CDS.597.
- NADP + L-Proline ⇌ H+ + 1-Pyrroline-5-carboxylate + NADPH in the cytosol_0. L-Proline:NADP+ 5-oxidoreductase (EC 1.5.1.2), encoded by kb|g.261703.CDS.597.
- 2-Oxoglutarate + N-Acetylornithine ⇌ 2-Acetamido-5-oxopentanoate + L-Glutamate in the cytosol_0. N2-Acetyl-L-ornithine:2-oxoglutarate aminotransferase (EC 2.6.1.11), encoded by kb|g.261703.CDS.1436.
- L-Glutamate + Acetyl-CoA → H+ + N-Acetyl-L-glutamate + CoA in the cytosol_0. Acetyl-CoA:L-glutamate N-acetyltransferase (EC 2.3.1.1), encoded by kb|g.261703.CDS.51.
- L-Glutamate + N-Acetylornithine ⇌ Ornithine + N-Acetyl-L-glutamate in the cytosol_0. N2-Acetyl-L-ornithine:L-glutamate N-acetyltransferase (EC 2.3.1.35), encoded by kb|g.261703.CDS.51.
- Ornithine + Carbamoylphosphate → 2 H+ + Phosphate + Citrulline in the cytosol_0. Carbamoyl-phosphate:L-ornithine carbamoyltransferase (EC 2.1.3.3), encoded by kb|g.261703.CDS.1435.
- H+ + ATP + N-Acetyl-L-glutamate ⇌ n-acetylglutamyl-phosphate + ADP in the cytosol_0. ATP:N-acetyl-L-glutamate 5-phosphotransferase (EC 2.7.2.8), encoded by kb|g.261703.CDS.1437.
- n-acetylglutamyl-phosphate + NADPH → NADP + 2-Acetamido-5-oxopentanoate + Phosphate in the cytosol_0. N-Acetyl-L-glutamate-5-semialdehyde:NADP+ 5-oxidoreductase (EC 1.2.1.38), encoded by kb|g.261703.CDS.1438.
- 4-Aminobutanal + NADP + H2O → 2 H+ + GABA + NADPH in the cytosol_0. 4-Aminobutyraldehyde:NAD+ oxidoreductase (EC 1.2.1.3), encoded by kb|g.261703.CDS.642 or kb|g.261703.CDS.1538 or kb|g.261703.CDS.1693.
- 4-Aminobutanal + H2O + NAD → 2 H+ + NADH + GABA in the cytosol_0. 4-aminobutanal:NAD+ 1-oxidoreductase (EC 1.2.1.3), encoded by kb|g.261703.CDS.752 or (kb|g.261703.CDS.642 or kb|g.261703.CDS.1538 or kb|g.261703.CDS.1693).
- H2O + Agmatine → Putrescine + Urea in the cytosol_0. Agmatine amidinohydrolase (EC 3.5.3.11), encoded by kb|g.261703.CDS.772.
- L-Glutamate5-semialdehyde → H+ + H2O + 1-Pyrroline-5-carboxylate in the cytosol_0. L-glutamate 5-semialdehyde dehydratase (spontaneous), encoded by unknown gene.

Genes: kb|g.261703.CDS.597, kb|g.261703.CDS.1436, kb|g.261703.CDS.642, kb|g.261703.CDS.1538, kb|g.261703.CDS.1693, kb|g.261703.CDS.51, kb|g.261703.CDS.1438, kb|g.261703.CDS.752, kb|g.261703.CDS.1435, kb|g.261703.CDS.1437, kb|g.261703.CDS.772

Subsystem: Arginine and proline metabolism